AGORA2 Streptococcus agalactiae FSL F2 338: Flavonoid, isoflavonoid, and polyphenol metabolism
Organism: Streptococcus agalactiae FSL F2 338
16 reactions and 12 genes.

1. S-Adenosyl-L-methionine:zymosterol C-methyltransferase (AMZMT)
   S-Adenosyl-L-methionine + zymosterol <=> S-Adenosyl-L-homocysteine + Fecosterol + H+  (cytosol)
   Genes: SAG0045_RS0108730 or WP_000158597.1

2. S-Adenosyl-L-methionine: Cycloartenol Methyltransferase (CARTNLMT)
   S-Adenosyl-L-methionine + Cycloartenol <=> 24-Methylenecycloartanol + S-Adenosyl-L-homocysteine + H+  (cytosol)
   Genes: SAG0045_RS0108730 or WP_000158597.1

3. S-Adenosyl-L-methionine:5,7,4-trihydroxyflavone 4-O-methyltransferase (SMTHFMT)
   S-Adenosyl-L-methionine + Apigenin <=> Acacetin + S-Adenosyl-L-homocysteine + H+  (cytosol)
   Genes: WP_000244918.1 or SAG0045_RS0105450

4. hydroxycinnamoyl-CoA:anthocyanidin 3,5-diglucoside 5-O-glucoside-6-O-hydroxycinnamoyltransferase (HCCOAHCLT)
   Caffeoyl-CoA + Pelargonidin 3,5-di-beta-D-glucoside <=> CoA + H+ + Pelargonidin 3-glucoside 5-caffeoylglucoside  (cytosol)
   Genes: SAG0045_RS0101300

5. hydroxycinnamoyl-CoA:anthocyanidin 3,5-diglucoside 5-O-glucoside-6-O-hydroxycinnamoyltransferase (HCCOAHCMLT)
   Caffeoyl-CoA + Delphinidin 3,5-diglucoside <=> CoA + Delphinidin 3-glucoside 5-caffoyl-glucoside + H+  (cytosol)
   Genes: SAG0045_RS0101300

6. hydroxycinnamoyl-CoA:anthocyanidin 3,5-diglucoside 5-O-glucoside-6-O-hydroxycinnamoyltransferase (HCCOAHCT)
   4-coumaroyl-CoA(4-) + Pelargonidin 3,5-di-beta-D-glucoside <=> Pelargonidin 3-O-beta-D-glucoside 5-O-(6-coumaroyl-beta-D-glucoside) + CoA  (cytosol)
   Genes: SAG0045_RS0101300

7. hydroxycinnamoyl-CoA:anthocyanidin 3,5-diglucoside 5-O-glucoside-6-O-hydroxycinnamoyltransferase (HCLCOAHCT)
   4-coumaroyl-CoA(4-) + Delphinidin 3,5-diglucoside <=> Delphinidin 3-O-beta-D-glucoside 5-O-(6-coumaroyl-beta-D-glucoside) + CoA  (cytosol)
   Genes: SAG0045_RS0101300

8. hydroxycinnamoyl-CoA:anthocyanidin 3,5-diglucoside 5-O-glucoside-6-O-hydroxycinnamoyltransferase (HCMLCOAHCLT)
   Caffeoyl-CoA + Cyanin <=> Cyanidin 3-glucoside 5-caffeoylglucoside + CoA + H+  (cytosol)
   Genes: SAG0045_RS0101300

9. hydroxycinnamoyl-CoA:anthocyanidin 3,5-diglucoside 5-O-glucoside-6-O-hydroxycinnamoyltransferase (HCMLCOAHCT)
   4-coumaroyl-CoA(4-) + Cyanin <=> Cyanidin 3-O-beta-D-glucoside 5-O-(6-coumaroyl-beta-D-glucoside) + CoA  (cytosol)
   Genes: SAG0045_RS0101300

10. (R)-mandelate:NAD+ 2-oxidoreductase (MNDLTOR)
   NAD+ + (R)-Mandelate <=> Benzoylformate + H+ + NADH  (cytosol)
   Genes: WP_000542443.1 or SAG0045_RS0100425

11. (R)-(+)-Citronellal:NAD+ Oxidoreductase (RCTRNLOR)
   H2O + NAD+ + (R)-(+)-Citronellal <=> Citronellate + 2 H+ + NADH  (cytosol)
   Genes: WP_000542443.1 or SAG0045_RS0100425

12. (S)-(-)-Citronellal:NAD+ Oxidoreductase (SCTRNLOR)
   H2O + NAD+ + (S)-3,7-Dimethyloct-6-enal <=> Citronellate + 2 H+ + NADH  (cytosol)
   Genes: WP_000542443.1 or SAG0045_RS0100425

13. thiomorpholine-3-carboxylate:NADP+ 5,6-oxidoreductase (TMCOR)
   NADP+ + Thiomorpholine 3-carboxylate <=> 3,4-Dehydrothiomorpholine-3-carboxylate + H+ + NADPH  (cytosol)
   Genes: QOR44_RS05405 or WP_000673645.1

14. thiomorpholine-3-carboxylate:NAD+ 5,6-oxidoreductase (TMRPNCOR)
   NAD+ + Thiomorpholine 3-carboxylate <=> 3,4-Dehydrothiomorpholine-3-carboxylate + H+ + NADH  (cytosol)
   Genes: QOR44_RS05405 or WP_000673645.1

15. violaxanthin-neoxanthin isomerase (epoxide-opening) (VXNTHNNI)
   Violaxanthin <=> Neoxanthin  (cytosol)
   Genes: SAG0045_RS0102170 or WP_000675285.1 or WP_000049272.1

16. violaxanthin-neoxanthin isomerase (epoxide-opening) (VXTHNNXI)
   9-cis-Neoxanthin <=> 9-cis-Violaxanthin  (cytosol)
   Genes: SAG0045_RS0102170 or WP_000675285.1 or WP_000049272.1

Genes: SAG0045_RS0108730, WP_000158597.1, SAG0045_RS0101300, WP_000542443.1, SAG0045_RS0100425, WP_000244918.1, SAG0045_RS0105450, QOR44_RS05405, WP_000673645.1, SAG0045_RS0102170, WP_000675285.1, WP_000049272.1